L-citrulline biosynthesis in [Ruminococcus] lactaris ATCC 29176
Subsystem of Generated by homology with MetaCyc database (JunGeng/Microbiota-D3), a genome-scale metabolic model of [Ruminococcus] lactaris ATCC 29176. It holds 4 reactions and 4 genes.

1. ornithine aminotransferase;ornithine delta-transaminase;ornithine delta-aminotransferase;ornithine-delta-aminotransferase (ORNITHINE-GLU-AMINOTRANSFERASE-RXN), EC 2.6.1.13
   2-oxoglutarate + L-ornithine <=> L-glutamate + L-glutamate-5-semialdehyde  (system)
   Genes: WP_081442932.1
   Rhea 25160; KEGG R00667

2. glutamate 5-kinase;gamma-glutamyl kinase (GLUTKIN-RXN), EC 2.7.2.11
   ATP + L-glutamate => ADP + gamma-L-glutamyl 5-phosphate  (system)
   Genes: proB [WP_005612033.1]
   Rhea 14878; KEGG R00239

3. glutamate-5-semialdehyde dehydrogenase;gamma-glutamyl phosphate reductase (GLUTSEMIALDEHYDROG-RXN), EC 1.2.1.41
   gamma-L-glutamyl 5-phosphate + NADPH + H+ => L-glutamate-5-semialdehyde + NADP+ + phosphate  (system)
   Genes: NQ541_RS04005 [WP_044940418.1]
   Rhea 19543; KEGG R03313

4. L-ornithine carbamoyltransferase;ornithine carbamoyltransferase, catabolic (ORNCARBAMTRANSFER-RXN), EC 2.1.3.3
   carbamoyl phosphate + L-ornithine <=> L-citrulline + H+ + phosphate  (system)
   Genes: argF [WP_005609506.1]
   Rhea 19516; KEGG R01398